# Phenylalanine metabolism - Nostoc sp. UHCC 0702
KEGG pathway nosu00360
Organism: Nostoc sp. UHCC 0702 (Prokaryotes > Bacteria > Cyanobacteriota > Nostoc)
Projected from a reference pathway through KEGG orthologs, so not all of it need apply to this organism.
Only part of this genome's gene assignments is listed here.
Class: Metabolism > Amino acid metabolism

Reactions:
Phenylpyruvate <=> L-Phenylalanine. L-Phenylalanine + 2-Oxoglutarate <=> Phenylpyruvate + L-Glutamate (R00694, EC 2.6.1.9). Catalysed by histidinol-phosphate aminotransferase: JYQ62_34905.
Phenylpyruvate <=> 2-Hydroxy-3-phenylpropenoate (R01378, EC 5.3.2.1). Catalysed by phenylpyruvate tautomerase: JYQ62_26435.
